Pathway: Biotin metabolism - Vibrio cholerae O1 El Tor MS6
KEGG pathway vcs00780
Organism: Vibrio cholerae O1 El Tor MS6 (Prokaryotes > Bacteria > other Gammaproteobacteria > Vibrio)
The steps and any description are KEGG's general ones. This genome's genes are matched to them by orthology.
Class: Metabolism > Metabolism of cofactors and vitamins

Biotin biosynthesis, pimeloyl-ACP/CoA => biotin (module M00123, complete in this genome):
(1) Pimeloyl-[acyl-carrier protein] => 8-Amino-7-oxononanoate. Pimeloyl-[acyl-carrier protein] + L-Alanine <=> 8-Amino-7-oxononanoate + Acyl-carrier protein + CO2 (R10124, EC 2.3.1.47). Catalysed by 8-amino-7-oxononanoate synthase: MS6_0903.
(2) New starting compound: Pimeloyl-CoA => 8-Amino-7-oxononanoate. Pimeloyl-CoA + L-Alanine <=> 8-Amino-7-oxononanoate + CoA + CO2 (R03210, EC 2.3.1.47). Catalysed by 8-amino-7-oxononanoate synthase: MS6_0903.
(3) 8-Amino-7-oxononanoate => 7,8-Diaminononanoate. S-Adenosyl-L-methionine + 8-Amino-7-oxononanoate <=> S-Adenosyl-4-methylthio-2-oxobutanoate + 7,8-Diaminononanoate (R03231, EC 2.6.1.62). Catalysed by adenosylmethionine---8-amino-7-oxononanoate aminotransferase: MS6_0901.
(4) 7,8-Diaminononanoate => Dethiobiotin. ATP + 7,8-Diaminononanoate + CO2 <=> ADP + Orthophosphate + Dethiobiotin (R03182, EC 6.3.3.3). Catalysed by dethiobiotin synthetase: MS6_0905.
(5) Dethiobiotin => Biotin. Dethiobiotin + Sulfur donor + 2 S-Adenosyl-L-methionine + 2 e- + 2 H+ <=> Biotin + 2 L-Methionine + 2 5'-Deoxyadenosine (R01078, EC 2.8.1.6). Catalysed by biotin synthase: MS6_0902.

Pimeloyl-ACP biosynthesis, BioC-BioH pathway, malonyl-ACP => pimeloyl-ACP (module M00572, partly present):
(1) Malonyl-[acyl-carrier protein] => Malonyl-[acp] methyl ester. S-Adenosyl-L-methionine + Malonyl-[acyl-carrier protein] <=> S-Adenosyl-L-homocysteine + Malonyl-[acp] methyl ester (R09543, EC 2.1.1.197). Catalysed by malonyl-CoA O-methyltransferase: MS6_0904.
(2) Malonyl-[acp] methyl ester => 3-Ketoglutaryl-[acp] methyl ester. Malonyl-[acp] methyl ester + Malonyl-[acyl-carrier protein] <=> 3-Ketoglutaryl-[acp] methyl ester + CO2 + Acyl-carrier protein (R10115, EC 2.3.1.179, 2.3.1.41). Catalysed by 3-oxoacyl-[acyl-carrier-protein] synthase I: MS6_1867; 3-oxoacyl-[acyl-carrier-protein] synthase II: MS6_1776.
(3) 3-Ketoglutaryl-[acp] methyl ester => 3-Hydroxyglutaryl-[acp] methyl ester. 3-Ketoglutaryl-[acp] methyl ester + NADPH + H+ <=> 3-Hydroxyglutaryl-[acp] methyl ester + NADP+ (R10116, EC 1.1.1.100). Catalysed by 3-oxoacyl-[acyl-carrier protein] reductase: MS6_1778.
(4) 3-Hydroxyglutaryl-[acp] methyl ester => Enoylglutaryl-[acp] methyl ester. 3-Hydroxyglutaryl-[acp] methyl ester <=> Enoylglutaryl-[acp] methyl ester + H2O (R10117, EC 4.2.1.59). Catalysed by 3-hydroxyacyl-[acyl-carrier-protein] dehydratase: MS6_1995.
(5) Enoylglutaryl-[acp] methyl ester => Glutaryl-[acp] methyl ester. Reaction R10118. No gene is listed for this step.
(6) Glutaryl-[acp] methyl ester => 3-Ketopimeloyl-[acp] methyl ester. Glutaryl-[acp] methyl ester + Malonyl-[acyl-carrier protein] <=> 3-Ketopimeloyl-[acp] methyl ester + CO2 + Acyl-carrier protein (R10119, EC 2.3.1.179, 2.3.1.41). Catalysed by 3-oxoacyl-[acyl-carrier-protein] synthase I: MS6_1867; 3-oxoacyl-[acyl-carrier-protein] synthase II: MS6_1776.
(7) 3-Ketopimeloyl-[acp] methyl ester => 3-Hydroxypimeloyl-[acp] methyl ester. 3-Ketopimeloyl-[acp] methyl ester + NADPH + H+ <=> 3-Hydroxypimeloyl-[acp] methyl ester + NADP+ (R10120, EC 1.1.1.100). Catalysed by 3-oxoacyl-[acyl-carrier protein] reductase: MS6_1778.
(8) 3-Hydroxypimeloyl-[acp] methyl ester => Enoylpimeloyl-[acp] methyl ester. 3-Hydroxypimeloyl-[acp] methyl ester <=> Enoylpimeloyl-[acp] methyl ester + H2O (R10121, EC 4.2.1.59). Catalysed by 3-hydroxyacyl-[acyl-carrier-protein] dehydratase: MS6_1995.
(9) Enoylpimeloyl-[acp] methyl ester => Pimeloyl-[acyl-carrier protein] methyl ester. Reaction R10122. No gene is listed for this step.
(10) Pimeloyl-[acyl-carrier protein] methyl ester => Pimeloyl-[acyl-carrier protein]. Pimeloyl-[acyl-carrier protein] methyl ester + H2O <=> Pimeloyl-[acyl-carrier protein] + Methanol (R09725, EC 3.1.1.85). Catalysed by pimeloyl-[acyl-carrier protein] methyl ester esterase: MS6_2433.

Further reactions:
  8-Amino-7-(carboxyamino)nonanoate => Dethiobiotin. 8-Amino-7-(carboxyamino)nonanoate + ATP <=> Dethiobiotin + ADP + Orthophosphate (R12934, EC 6.3.3.3). Catalysed by dethiobiotin synthetase: MS6_0905.
  Biotin => Biotinyl-5'-AMP. ATP + Biotin <=> Diphosphate + Biotinyl-5'-AMP (R01074, EC 6.3.4.15). Catalysed by BirA family transcriptional regulator, biotin operon repressor / biotin---[acetyl-CoA-carboxylase] ligase: MS6_0176.
  Biotinyl-5'-AMP => Holo-[carboxylase]. Biotinyl-5'-AMP + Apo-[carboxylase] <=> AMP + Holo-[carboxylase] (R05145, EC 6.3.4.15). Catalysed by BirA family transcriptional regulator, biotin operon repressor / biotin---[acetyl-CoA-carboxylase] ligase: MS6_0176.

Modules complete in this genome:
  Biotin biosynthesis, pimeloyl-ACP/CoA => biotin (M00123)
